dec_sp_cf (Porthmeus/MeMoMe): (31.3) Purine Nucleotides Degradation- purine deoxyribonucleosides degradation I
Organism: an organism or community that the file does not name
3 reactions.

reaction | equation | compartment | EC | gene rule | PMID
rxn01446: Deoxyguanosine:orthophosphate ribosyltransferase | Phosphate + Deoxyguanosine -> Guanine + deoxyribose-1-phosphate | cytosol | 2.4.2.1, 2.4.2.4 | - | -
rxn01985: Deoxyinosine:orthophosphate ribosyltransferase | Phosphate + Deoxyinosine -> HYXN + deoxyribose-1-phosphate | cytosol | 2.4.2.1, 2.4.2.4 | - | -
rxn01859: Deoxyadenosine:orthophosphate ribosyltransferase | Phosphate + Deoxyadenosine -> Adenine + deoxyribose-1-phosphate | cytosol | 2.4.2.1 | - | -